One subsystem of S14_minglc_871_04-11-2021 (andreas-wagner-uzh/community-assembly-2022), a genome-scale metabolic model of an organism or community that the file does not name: 6 reactions.
The model file names no subsystems; reactions are grouped by the subsystem or pathway that their identifiers have in BiGG, VMH, KEGG or MetaCyc, so a group may be only a fragment of its pathway.

- H2O + NAD + Sinapaldehyde → NADH + H+ + Sinapate in the cytosol. sinapoyl aldehyde:NAD oxidoreductase, no gene assigned.
- NADPH + O2 + H+ + 4-Coumaroylshikimate → H2O + NADP + 5-O-Caffeoylshikimic acid in the cytosol. trans-5-O-(4-coumaroyl)-D-shikimate,NADPH:oxygen oxidoreductase, no gene assigned.
- S-Adenosyl-L-methionine + Caffeate → S-Adenosyl-homocysteine + Ferulate in the cytosol. S-Adenosyl-L-methionine:3,4-dihydroxy-trans-cinnamate, no gene assigned.
- H2O + NAD + Ferulaldehyde → NADH + H+ + Ferulate in the cytosol. Coniferyl aldehyde:NAD oxidoreductase, no gene assigned.
- ATP + CoA + Caffeate → PPi + AMP + Caffeoyl-CoA in the cytosol. 3,4-Dihydroxy-trans-cinnamate:CoA ligase (AMP-forming), no gene assigned.
- NADPH + H+ + Caffeoyl-CoA → NADP + CoA + Caffeyl aldehyde in the cytosol. 3,4-Dihydroxyphenylacetaldehyde:NADP+ oxidoreductase, no gene assigned.

Subsystem: Phenylpropanoid biosynthesis